Lactobacillus lindneri DSM 20690 = JCM 11027 (Tjmoutinho/Lactobacillus): genome-scale metabolic model of Fructilactobacillus lindneri DSM 20690 = JCM 11027
File 1122148.5.xml in the GitHub repository Tjmoutinho/Lactobacillus.

The model has 895 reactions, 1002 metabolites and 437 genes. Metabolites by compartment: cytosol 921, extracellular 81.
The model file names no subsystems; reactions are grouped by the subsystem or pathway that their identifiers have in BiGG, VMH, KEGG or MetaCyc, so a group may be only a fragment of its pathway.

Subsystems (reactions, genes):
- Reactions with no subsystem: 241, 192
- Transport: 85, 42
- Exchange and demand reactions: 82, 0
- Purine metabolism: 41, 41
- Pyrimidine metabolism: 39, 41
- Porphyrin and chlorophyll metabolism: 25, 5
- Fatty acid biosynthesis: 18, 4
- Glycolysis / Gluconeogenesis: 17, 24
- Pentose phosphate pathway: 14, 17
- Fatty acid elongation: 13, 2
- Ubiquinone and other terpenoid-quinone biosynthesis: 13, 11
- Pantothenate and CoA biosynthesis: 11, 10
- Alanine, aspartate and glutamate metabolism: 11, 12
- Arginine and proline metabolism: 11, 8
- One carbon pool by folate: 10, 7
- Phenylalanine, tyrosine and tryptophan biosynthesis: 10, 12
- Glycine, serine and threonine metabolism: 10, 14
- Terpenoid backbone biosynthesis: 9, 9
- Pentose and glucuronate interconversions: 8, 8
- Pyruvate metabolism: 8, 11
- Amino sugar and nucleotide sugar metabolism: 8, 10
- Nicotinate and nicotinamide metabolism: 8, 8
- Peptidoglycan biosynthesis: 7, 4
- Propanoate metabolism: 7, 8
- Lysine biosynthesis: 7, 4
- Naphthalene degradation: 7, 5
- Galactose metabolism: 6, 6
- Primary bile acid biosynthesis: 6, 3
- Cysteine and methionine metabolism: 6, 7
- Glycerophospholipid metabolism: 6, 4
- Thiamine metabolism: 6, 6
- Anthocyanin biosynthesis: 6, 1
- Folate biosynthesis: 5, 4
- Valine, leucine and isoleucine degradation: 5, 3
- Glutathione metabolism: 4, 3
- Riboflavin metabolism: 4, 2
- Atrazine degradation: 4, 2
- Geraniol degradation: 4, 2
- Retinol metabolism: 4, 5
- alpha-Linolenic acid metabolism: 3, 1
- Citrate cycle (TCA cycle): 3, 4
- Fatty Acid Degradation: 3, 6
- Starch and sucrose metabolism: 3, 4
- Butanoate metabolism: 3, 2
- Drug metabolism - cytochrome P450: 3, 4
- Histidine metabolism: 3, 3
- Fructose and mannose metabolism: 3, 4
- Glyoxylate and dicarboxylate metabolism: 3, 5
- Tryptophan metabolism: 3, 2
- Glycerolipid metabolism: 3, 7
- D-Glutamine and D-glutamate metabolism: 3, 4
- Benzoate degradation: 2, 3
- Limonene and pinene degradation: 2, 1
- Methane metabolism: 2, 3
- Vitamin B6 metabolism: 2, 1
- Taurine and hypotaurine metabolism: 2, 3
- Phenylalanine metabolism: 2, 2
- Steroid biosynthesis: 2, 1
- Ether lipid metabolism: 2, 1
- Polycyclic aromatic hydrocarbon degradation: 2, 1
- Lysine degradation: 2, 1
- Chloroalkane and chloroalkene degradation: 2, 4
- Streptomycin biosynthesis: 2, 3
- D-Alanine metabolism: 2, 2
- Carotenoid biosynthesis: 2, 2
- Drug metabolism - other enzymes: 2, 3
- Tyrosine metabolism: 2, 5
- superpathway of chorismate metabolism: 2, 0
- (aminomethyl)phosphonate degradation: 1, 1
- Phosphonate and phosphinate metabolism: 1, 1
- Sphingolipid metabolism: 1, 1
- fructan biosynthesis: 1, 2
- citrate lyase activation: 1, 1
- Clavulanic acid biosynthesis: 1, 3
- acetyl-CoA fermentation to butanoate II: 1, 1
- Synthesis and degradation of ketone bodies: 1, 2
- succinoglycan biosynthesis: 1, 1
- Flavone and flavonol biosynthesis: 1, 2
- rubber biosynthesis: 1, 1
- beta-Alanine metabolism: 1, 1
- Nitrogen metabolism: 1, 1
- sophoraflavanone G biosynthesis: 1, 1
- heterolactic fermentation: 1, 1
- ATP biosynthesis: 1, 4
- Carbon fixation in photosynthetic organisms: 1, 1
- Lipopolysaccharide biosynthesis: 1, 1
- superpathway of methylglyoxal degradation: 1, 5
- aerobic respiration I (cytochrome c): 1, 1
- Toluene degradation: 1, 1
- Cyanoamino acid metabolism: 1, 1
- ophiobolin F biosynthesis: 1, 1
- Metabolism of xenobiotics by cytochrome P450: 1, 4
- Ascorbate and aldarate metabolism: 1, 1
- Glycosphingolipid biosynthesis - ganglio series: 1, 1
- L-methionine salvage from L-homocysteine: 1, 1
- L-lysine biosynthesis V: 1, 1
- Sesquiterpenoid and triterpenoid biosynthesis: 1, 3
- superpathway of cytosolic glycolysis (plants), pyruvate dehydrogenase and TCA cycle: 1, 1
- C5-Branched dibasic acid metabolism: 1, 1
- sedoheptulose bisphosphate bypass: 1, 2
- pyruvate fermentation to ethanol II: 1, 1
- pentose phosphate pathway (oxidative branch) I: 1, 2
- superpathway of pentose and pentitol degradation: 1, 1
- L-isoleucine degradation I: 1, 0
- poly(ribitol phosphate) wall teichoic acid biosynthesis I (B. subtilis): 1, 0
- L-leucine degradation I: 1, 0
- enterobacterial common antigen biosynthesis: 1, 0

Biomass reaction GramPositiveBiomass auto biomass: 41.2914 ATP + 0.00793966 NAD + 0.00793966 NADP + 0.00793966 CoA + 0.00793966 FAD + 0.00793966 Pyridoxal phosphate + 0.00793966 S-Adenosyl-L-methionine + 0.261005 L-Glutamate + 0.00793966 Heme + 0.00793966 Mn2+ + 0.409331 Glycine + 0.00793966 Zn2+ + 0.267561 L-Alanine + 0.0424026 GTP + 0.323695 L-Lysine + 0.148326 L-Aspartate + 0.00793966 GSH + 0.00793966 Sulfate + 0.193398 L-Arginine + 0.0261242 CTP + 0.261005 L-Glutamine + 0.216753 L-Serine + 0.00793966 TPP + 0.00793966 Cu2+ + 0.113498 L-Methionine + 0.0282247 UTP + 0.00793966 Ca2+ + 0.0544956 L-Tryptophan + 0.176189 L-Phenylalanine + 41.257 H+ + 0.11104 L-Tyrosine + 0.056954 L-Cysteine + 0.00793966 Tetrahydrofolate + 0.00793966 Cl- + 0.34746 L-Leucine + 0.0177071 dATP + 0.00793966 Putrescine + 0.0819482 L-Histidine + 0.161028 L-Proline + 0.148326 L-Asparagine + 0.00793966 Co2+ + 0.307716 L-Valine + 0.186842 L-Threonine + 0.00793966 Calomide + 0.00793966 10-Formyltetrahydrofolate + 0.00793966 K+ + 0.00793966 Riboflavin + 0.0091707 dGTP + 0.00793966 Mg + 0.00793966 Spermidine + 0.270429 L-Isoleucine + 0.00793966 5-Methyltetrahydrofolate + 0.0091707 dCTP + 0.0177071 TTP + 0.00793966 Siroheme + 0.00180606 Bactoprenyl diphosphate + 0.00793966 Fe2+ + 0.00793966 fe3 + 0.00180606 tcam + 0.00793966 ACP + 0.00793966 2-Demethylmenaquinone 8 + 0.00793966 Menaquinone 8 + 0.00858713 phosphatidylethanolamine dioctadecanoyl + 0.00858713 Phosphatidylglycerol dioctadecanoyl + 0.00793966 Ubiquinone-8 + 0.00180606 Peptidoglycan polymer (n subunits) + 0.00180606 glycerol teichoic acid (n=45), linked, unsubstituted + 0.00180606 glycerol teichoic acid (n=45), linked, D-ala substituted + 0.00180606 glycerol teichoic acid (n=45), linked, glucose substituted + 0.00858713 Diisoheptadecanoylphosphatidylethanolamine + 0.00858713 Dianteisoheptadecanoylphosphatidylethanolamine + 0.00858713 Diisoheptadecanoylphosphatidylglycerol + 0.00858713 Dianteisoheptadecanoylphosphatidylglycerol + 0.00180606 Stearoyllipoteichoic acid (n=24), linked, unsubstituted + 0.00180606 Isoheptadecanoyllipoteichoic acid (n=24), linked, unsubstituted + 0.00180606 Anteisoheptadecanoyllipoteichoic acid (n=24), linked, unsubstituted + 0.00180606 Stearoyllipoteichoic acid (n=24), linked, glucose substituted + 0.00180606 Isoheptadecanoyllipoteichoic acid (n=24), linked, glucose substituted + 0.00180606 Anteisoheptadecanoyllipoteichoic acid (n=24), linked, glucose substituted + 0.00180606 Stearoyllipoteichoic acid (n=24), linked, N-acetyl-D-glucosamine + 0.00180606 Isoheptadecanoyllipoteichoic acid (n=24), linked, N-acetyl-D-glucosamine + 0.00180606 Anteisoheptadecanoyllipoteichoic acid (n=24), linked, N-acetyl-D-glucosamine + 0.00180606 Stearoyllipoteichoic acid (n=24), linked, D-alanine substituted + 0.00180606 Isoheptadecanoyllipoteichoic acid (n=24), linked, D-alanine substituted + 0.00180606 Anteisoheptadecanoyllipoteichoic acid (n=24), linked, D-alanine substituted + 0.00858713 Stearoylcardiolipin (B. subtilis) + 0.00858713 Isoheptadecanoylcardiolipin (B. subtilis) + 0.00858713 Anteisoheptadecanoylcardiolipin (B. subtilis) + Protein biosynthesis + DNA replication + RNA transcription => 45.354 H2O + 41.257 ADP + 41.2491 Phosphate + 0.184902 PPi + 0.00793966 Dimethylbenzimidazole + 0.00793966 Cobinamide + Biomass + 0.00793966 apo-ACP + 0.00722423 Peptidoglycan polymer (n-1 subunits)